Glutathione metabolism in Staphylococcus aureus M1322
Subsystem of AGORA2 Staphylococcus aureus M1322, a genome-scale metabolic model of Staphylococcus aureus M1322, version 2.01. It holds 6 reactions and 4 genes.

1. (5-Glutamyl)-peptide:amino-acid 5-glutamyltransferase (5GLUP5T1), EC 2.3.2.2
   L-3-Cyanoalanine + L-glutamate + proton <-> gamma-Glutamyl-beta-cyanoalanine + Water  (cytosol)
   Genes: U7U_RS14045

2. (5-Glutamyl)-peptide:amino-acid 5-glutamyltransferase (5GLUP5T2), EC 2.3.2.2
   L-3-Cyanoalanine + L-glutamate + 2 proton -> gamma-Glutamyl-3-aminopropiononitrile + Carbon dioxide + Water  (cytosol)
   Genes: U7U_RS14045

3. Alanyl Aminopeptidase (Cys-Gly) (AMPTASECG), EC 3.4.11.1, 3.4.11.2, 3.4.11.23, 3.4.13.-, 3.4.13.18
   L-cysteinylglycine + Water -> L-cysteine + Glycine  (cytosol)
   Genes: U7U_RS09070 or U7U_RS04125 or U7U_RS07155

4. Gamma-Glutamylcysteine Synthetase (GLUCYS), EC 6.3.2.2
   ATP + L-cysteine + L-glutamate -> ADP + gamma-L-Glutamyl-L-cysteine + proton + hydrogenphosphate  (cytosol)

5. Glutathione Synthetase (GTHS), EC 6.3.2.3
   ATP + gamma-L-Glutamyl-L-cysteine + Glycine -> ADP + Reduced glutathione + proton + hydrogenphosphate  (cytosol)

6. Gamma-glutamyltransferase (GGTA), EC 2.3.2.2
   L-cysteinylglycine + L-glutamate -> Reduced glutathione + Water  (cytosol)
   Genes: U7U_RS14045